gluconeogenesis II (Methanobacterium thermoautotrophicum) in an organism or community that the file does not name
Subsystem of output_orthofinder_from_ec042 (PaulineGHG/aucomana), a genome-scale metabolic model of an organism or community that the file does not name. It holds 9 reactions and 12 genes.

reaction | equation | compartment | EC | gene rule | PMID
enolase | 2-phospho-D-glycerate <-> H2O + phosphoenolpyruvate | cytosol | - | UTI89_C3148 | -
phosphoenolpyruvate carboxylase | phosphoenolpyruvate + hydrogencarbonate -> phosphate + oxaloacetate | cytosol | - | UTI89_C4547 | -
pyruvate kinase I | phosphoenolpyruvate + ADP + H+ -> pyruvate + ATP | cytosol | - | (UTI89_C2058) or (UTI89_C1868) | -
phosphoenolpyruvate synthase (pyruvate, water dikinase (PEP synthase) | H2O + ATP + pyruvate <-> 2 H+ + phosphate + phosphoenolpyruvate + AMP | cytosol | - | UTI89_C1895 | -
phosphoglycerate mutase 2 | 2-phospho-D-glycerate <-> 3-phospho-D-glycerate | cytosol | - | (UTI89_C4157) or (UTI89_C5168) | -
fructose-bisphosphate aldolase class 2 | β-D-fructose 1,6-bisphosphate <-> glycerone phosphate + D-glyceraldehyde 3-phosphate | cytosol | - | (UTI89_C3308) or (UTI89_C2371) | -
triosephosphate isomerase | D-glyceraldehyde 3-phosphate <-> glycerone phosphate | cytosol | - | UTI89_C4503 | -
glucose-6-phosphate isomerase | D-glucopyranose 6-phosphate <-> β-D-fructofuranose 6-phosphate | cytosol | - | UTI89_C4593 | -
carbonic anhydrase 2 | hydrogencarbonate + H+ <-> CO2 + H2O | cytosol | - | UTI89_C0139 | -

Genes: UTI89_C3148, UTI89_C4157, UTI89_C5168, UTI89_C3308, UTI89_C2371, UTI89_C4547, UTI89_C2058, UTI89_C1868, UTI89_C1895, UTI89_C4593, UTI89_C0139, UTI89_C4503